One subsystem of ec3HP (hongzhonglu/Unified_Yeast_GEMs_Database), a genome-scale metabolic model of Saccharomyces cerevisiae S288C: 201 reactions and 22 genes (part 2 of 2).
The model file names no subsystems; reactions are grouped by the subsystem or pathway that their identifiers have in BiGG, VMH, KEGG or MetaCyc, so a group may be only a fragment of its pathway.

reaction | equation | compartment | EC | gene rule | PMID
PI 4,5-P2 phospholipase C (1-18:0, 2-18:1), cytoplasm (No1) | H2O + 1-phosphatidyl-1D-myo-inositol 4,5-bisphosphate (1-18:0, 2-18:1) + 3.20233e-07 prot_P32383 -> H+ + 1D-myo-inositol 1,4,5-trisphosphate + diglyceride (1-18:0, 2-18:1) | cytoplasm | - | PLC1 | -
PI 4,5-P2 phospholipase C (1-18:1, 2-18:1), cytoplasm (No1) | H2O + 1-phosphatidyl-1D-myo-inositol 4,5-bisphosphate (1-18:1, 2-18:1) + 3.20233e-07 prot_P32383 -> H+ + 1D-myo-inositol 1,4,5-trisphosphate + diglyceride (1-18:1, 2-18:1) | cytoplasm | - | PLC1 | -
PI 3-P phosphatase (1-16:0, 2-16:1), cell envelope (arm) | H2O + 1-phosphatidyl-1D-myo-inositol 3-phosphate (1-16:0, 2-16:1) -> pmet_r_3112 | cell envelope | - | INP52 or INP53 | -
PI 3-P phosphatase (1-16:1, 2-16:1), cell envelope (arm) | H2O + 1-phosphatidyl-1D-myo-inositol 3-phosphate (1-16:1, 2-16:1) -> pmet_r_3113 | cell envelope | - | INP52 or INP53 | -
PI 3-P phosphatase (1-18:0, 2-16:1), cell envelope (arm) | H2O + 1-phosphatidyl-1D-myo-inositol 3-phosphate (1-18:0, 2-16:1) -> pmet_r_3114 | cell envelope | - | INP52 or INP53 | -
PI 3-P phosphatase (1-18:1, 2-16:1), cell envelope (arm) | H2O + 1-phosphatidyl-1D-myo-inositol 3-phosphate (1-18:1, 2-16:1) -> pmet_r_3115 | cell envelope | - | INP52 or INP53 | -
PI 3-P phosphatase (1-16:0, 2-18:1), cell envelope (arm) | H2O + 1-phosphatidyl-1D-myo-inositol 3-phosphate (1-16:0, 2-18:1) -> pmet_r_3116 | cell envelope | - | INP52 or INP53 | -
PI 3-P phosphatase (1-16:1, 2-18:1), cell envelope (arm) | H2O + 1-phosphatidyl-1D-myo-inositol 3-phosphate (1-16:1, 2-18:1) -> pmet_r_3117 | cell envelope | - | INP52 or INP53 | -
PI 3-P phosphatase (1-18:0, 2-18:1), cell envelope (arm) | H2O + 1-phosphatidyl-1D-myo-inositol 3-phosphate (1-18:0, 2-18:1) -> pmet_r_3118 | cell envelope | - | INP52 or INP53 | -
PI 3-P phosphatase (1-18:1, 2-18:1), cell envelope (arm) | H2O + 1-phosphatidyl-1D-myo-inositol 3-phosphate (1-18:1, 2-18:1) -> pmet_r_3119 | cell envelope | - | INP52 or INP53 | -
PI 3-P phosphatase (1-16:0, 2-16:1), cytoplasm (arm) | H2O + 1-phosphatidyl-1D-myo-inositol 3-phosphate (1-16:0, 2-16:1) -> pmet_r_3120 | cytoplasm | - | YMR1 or INP52 or INP53 | -
PI 3-P phosphatase (1-16:1, 2-16:1), cytoplasm (arm) | H2O + 1-phosphatidyl-1D-myo-inositol 3-phosphate (1-16:1, 2-16:1) -> pmet_r_3121 | cytoplasm | - | YMR1 or INP52 or INP53 | -
PI 3-P phosphatase (1-18:0, 2-16:1), cytoplasm (arm) | H2O + 1-phosphatidyl-1D-myo-inositol 3-phosphate (1-18:0, 2-16:1) -> pmet_r_3122 | cytoplasm | - | YMR1 or INP52 or INP53 | -
PI 3-P phosphatase (1-18:1, 2-16:1), cytoplasm (arm) | H2O + 1-phosphatidyl-1D-myo-inositol 3-phosphate (1-18:1, 2-16:1) -> pmet_r_3123 | cytoplasm | - | YMR1 or INP52 or INP53 | -
PI 3-P phosphatase (1-16:0, 2-18:1), cytoplasm (arm) | H2O + 1-phosphatidyl-1D-myo-inositol 3-phosphate (1-16:0, 2-18:1) -> pmet_r_3124 | cytoplasm | - | YMR1 or INP52 or INP53 | -
PI 3-P phosphatase (1-16:1, 2-18:1), cytoplasm (arm) | H2O + 1-phosphatidyl-1D-myo-inositol 3-phosphate (1-16:1, 2-18:1) -> pmet_r_3125 | cytoplasm | - | YMR1 or INP52 or INP53 | -
PI 3-P phosphatase (1-18:0, 2-18:1), cytoplasm (arm) | H2O + 1-phosphatidyl-1D-myo-inositol 3-phosphate (1-18:0, 2-18:1) -> pmet_r_3126 | cytoplasm | - | YMR1 or INP52 or INP53 | -
PI 3-P phosphatase (1-18:1, 2-18:1), cytoplasm (arm) | H2O + 1-phosphatidyl-1D-myo-inositol 3-phosphate (1-18:1, 2-18:1) -> pmet_r_3127 | cytoplasm | - | YMR1 or INP52 or INP53 | -
PI 3-P phosphatase (1-16:0, 2-16:1), ER membrane (No1) | H2O [endoplasmic reticulum membrane] + 1-phosphatidyl-1D-myo-inositol 3-phosphate (1-16:0, 2-16:1) [endoplasmic reticulum membrane] + 3.33467e-07 prot_P32368 [cytoplasm] -> phosphate [endoplasmic reticulum membrane] + 1-phosphatidyl-1D-myo-inositol (1-16:0, 2-16:1) [endoplasmic reticulum membrane] | several | - | SAC1 | -
PI 3-P phosphatase (1-16:1, 2-16:1), ER membrane (No1) | H2O [endoplasmic reticulum membrane] + 1-phosphatidyl-1D-myo-inositol 3-phosphate (1-16:1, 2-16:1) [endoplasmic reticulum membrane] + 3.33467e-07 prot_P32368 [cytoplasm] -> phosphate [endoplasmic reticulum membrane] + 1-phosphatidyl-1D-myo-inositol (1-16:1, 2-16:1) [endoplasmic reticulum membrane] | several | - | SAC1 | -
PI 3-P phosphatase (1-18:0, 2-16:1), ER membrane (No1) | H2O [endoplasmic reticulum membrane] + 1-phosphatidyl-1D-myo-inositol 3-phosphate (1-18:0, 2-16:1) [endoplasmic reticulum membrane] + 3.33467e-07 prot_P32368 [cytoplasm] -> phosphate [endoplasmic reticulum membrane] + 1-phosphatidyl-1D-myo-inositol (1-18:0, 2-16:1) [endoplasmic reticulum membrane] | several | - | SAC1 | -
PI 3-P phosphatase (1-18:1, 2-16:1), ER membrane (No1) | H2O [endoplasmic reticulum membrane] + 1-phosphatidyl-1D-myo-inositol 3-phosphate (1-18:1, 2-16:1) [endoplasmic reticulum membrane] + 3.33467e-07 prot_P32368 [cytoplasm] -> phosphate [endoplasmic reticulum membrane] + 1-phosphatidyl-1D-myo-inositol (1-18:1, 2-16:1) [endoplasmic reticulum membrane] | several | - | SAC1 | -
PI 3-P phosphatase (1-16:0, 2-18:1), ER membrane (No1) | H2O [endoplasmic reticulum membrane] + 1-phosphatidyl-1D-myo-inositol 3-phosphate (1-16:0, 2-18:1) [endoplasmic reticulum membrane] + 3.33467e-07 prot_P32368 [cytoplasm] -> phosphate [endoplasmic reticulum membrane] + 1-phosphatidyl-1D-myo-inositol (1-16:0, 2-18:1) [endoplasmic reticulum membrane] | several | - | SAC1 | -
PI 3-P phosphatase (1-16:1, 2-18:1), ER membrane (No1) | H2O [endoplasmic reticulum membrane] + 1-phosphatidyl-1D-myo-inositol 3-phosphate (1-16:1, 2-18:1) [endoplasmic reticulum membrane] + 3.33467e-07 prot_P32368 [cytoplasm] -> phosphate [endoplasmic reticulum membrane] + 1-phosphatidyl-1D-myo-inositol (1-16:1, 2-18:1) [endoplasmic reticulum membrane] | several | - | SAC1 | -
PI 3-P phosphatase (1-18:0, 2-18:1), ER membrane (No1) | H2O [endoplasmic reticulum membrane] + 1-phosphatidyl-1D-myo-inositol 3-phosphate (1-18:0, 2-18:1) [endoplasmic reticulum membrane] + 3.33467e-07 prot_P32368 [cytoplasm] -> phosphate [endoplasmic reticulum membrane] + 1-phosphatidyl-1D-myo-inositol (1-18:0, 2-18:1) [endoplasmic reticulum membrane] | several | - | SAC1 | -
PI 3-P phosphatase (1-18:1, 2-18:1), ER membrane (No1) | H2O [endoplasmic reticulum membrane] + 1-phosphatidyl-1D-myo-inositol 3-phosphate (1-18:1, 2-18:1) [endoplasmic reticulum membrane] + 3.33467e-07 prot_P32368 [cytoplasm] -> phosphate [endoplasmic reticulum membrane] + 1-phosphatidyl-1D-myo-inositol (1-18:1, 2-18:1) [endoplasmic reticulum membrane] | several | - | SAC1 | -
PI 3-P phosphatase (1-16:0, 2-16:1), Golgi membrane (No1) | H2O [Golgi membrane] + 1-phosphatidyl-1D-myo-inositol 3-phosphate (1-16:0, 2-16:1) [Golgi membrane] + 3.33467e-07 prot_P32368 [cytoplasm] -> phosphate [Golgi membrane] + 1-phosphatidyl-1D-myo-inositol (1-16:0, 2-16:1) [Golgi membrane] | several | - | SAC1 | -
phosphatidylinositol 4-kinase (1-16:0, 2-16:1), Golgi membrane (No1) | 1-phosphatidyl-1D-myo-inositol (1-16:0, 2-16:1) [Golgi membrane] + ATP [Golgi membrane] + 0.000100281 prot_Q06389 [cytoplasm] + 0.000100281 prot_P39104 [cytoplasm] -> H+ [Golgi membrane] + ADP [Golgi membrane] + 1-phosphatidyl-1D-myo-inositol 4-phosphate (1-16:0, 2-16:1) [Golgi membrane] | several | - | FRQ1 and PIK1 | -
PI 4-P phosphatase (1-16:0, 2-16:1), Golgi membrane (No1) | H2O [Golgi membrane] + 1-phosphatidyl-1D-myo-inositol 4-phosphate (1-16:0, 2-16:1) [Golgi membrane] + 3.33467e-07 prot_P32368 [cytoplasm] -> phosphate [Golgi membrane] + 1-phosphatidyl-1D-myo-inositol (1-16:0, 2-16:1) [Golgi membrane] | several | - | SAC1 | -
PI 3-P phosphatase (1-16:1, 2-16:1), Golgi membrane (No1) | H2O [Golgi membrane] + 1-phosphatidyl-1D-myo-inositol 3-phosphate (1-16:1, 2-16:1) [Golgi membrane] + 3.33467e-07 prot_P32368 [cytoplasm] -> phosphate [Golgi membrane] + 1-phosphatidyl-1D-myo-inositol (1-16:1, 2-16:1) [Golgi membrane] | several | - | SAC1 | -
phosphatidylinositol 4-kinase (1-16:1, 2-16:1), Golgi membrane (No1) | ATP [Golgi membrane] + 1-phosphatidyl-1D-myo-inositol (1-16:1, 2-16:1) [Golgi membrane] + 0.000100281 prot_Q06389 [cytoplasm] + 0.000100281 prot_P39104 [cytoplasm] -> H+ [Golgi membrane] + ADP [Golgi membrane] + 1-phosphatidyl-1D-myo-inositol 4-phosphate (1-16:1, 2-16:1) [Golgi membrane] | several | - | FRQ1 and PIK1 | -
PI 4-P phosphatase (1-16:1, 2-16:1), Golgi membrane (No1) | H2O [Golgi membrane] + 1-phosphatidyl-1D-myo-inositol 4-phosphate (1-16:1, 2-16:1) [Golgi membrane] + 3.33467e-07 prot_P32368 [cytoplasm] -> phosphate [Golgi membrane] + 1-phosphatidyl-1D-myo-inositol (1-16:1, 2-16:1) [Golgi membrane] | several | - | SAC1 | -
PI 3-P phosphatase (1-18:0, 2-16:1), Golgi membrane (No1) | H2O [Golgi membrane] + 1-phosphatidyl-1D-myo-inositol 3-phosphate (1-18:0, 2-16:1) [Golgi membrane] + 3.33467e-07 prot_P32368 [cytoplasm] -> phosphate [Golgi membrane] + 1-phosphatidyl-1D-myo-inositol (1-18:0, 2-16:1) [Golgi membrane] | several | - | SAC1 | -
phosphatidylinositol 4-kinase (1-18:0, 2-16:1), Golgi membrane (No1) | ATP [Golgi membrane] + 1-phosphatidyl-1D-myo-inositol (1-18:0, 2-16:1) [Golgi membrane] + 0.000100281 prot_Q06389 [cytoplasm] + 0.000100281 prot_P39104 [cytoplasm] -> H+ [Golgi membrane] + ADP [Golgi membrane] + 1-phosphatidyl-1D-myo-inositol 4-phosphate (1-18:0, 2-16:1) [Golgi membrane] | several | - | FRQ1 and PIK1 | -
PI 4-P phosphatase (1-18:0, 2-16:1), Golgi membrane (No1) | H2O [Golgi membrane] + 1-phosphatidyl-1D-myo-inositol 4-phosphate (1-18:0, 2-16:1) [Golgi membrane] + 3.33467e-07 prot_P32368 [cytoplasm] -> phosphate [Golgi membrane] + 1-phosphatidyl-1D-myo-inositol (1-18:0, 2-16:1) [Golgi membrane] | several | - | SAC1 | -
PI 3-P phosphatase (1-18:1, 2-16:1), Golgi membrane (No1) | H2O [Golgi membrane] + 1-phosphatidyl-1D-myo-inositol 3-phosphate (1-18:1, 2-16:1) [Golgi membrane] + 3.33467e-07 prot_P32368 [cytoplasm] -> phosphate [Golgi membrane] + 1-phosphatidyl-1D-myo-inositol (1-18:1, 2-16:1) [Golgi membrane] | several | - | SAC1 | -
phosphatidylinositol 4-kinase (1-18:1, 2-16:1), Golgi membrane (No1) | ATP [Golgi membrane] + 1-phosphatidyl-1D-myo-inositol (1-18:1, 2-16:1) [Golgi membrane] + 0.000100281 prot_Q06389 [cytoplasm] + 0.000100281 prot_P39104 [cytoplasm] -> H+ [Golgi membrane] + ADP [Golgi membrane] + 1-phosphatidyl-1D-myo-inositol 4-phosphate (1-18:1, 2-16:1) [Golgi membrane] | several | - | FRQ1 and PIK1 | -
PI 4-P phosphatase (1-18:1, 2-16:1), Golgi membrane (No1) | H2O [Golgi membrane] + 1-phosphatidyl-1D-myo-inositol 4-phosphate (1-18:1, 2-16:1) [Golgi membrane] + 3.33467e-07 prot_P32368 [cytoplasm] -> phosphate [Golgi membrane] + 1-phosphatidyl-1D-myo-inositol (1-18:1, 2-16:1) [Golgi membrane] | several | - | SAC1 | -
PI 3-P phosphatase (1-16:0, 2-18:1), Golgi membrane (No1) | H2O [Golgi membrane] + 1-phosphatidyl-1D-myo-inositol 3-phosphate (1-16:0, 2-18:1) [Golgi membrane] + 3.33467e-07 prot_P32368 [cytoplasm] -> phosphate [Golgi membrane] + 1-phosphatidyl-1D-myo-inositol (1-16:0, 2-18:1) [Golgi membrane] | several | - | SAC1 | -
phosphatidylinositol 4-kinase (1-16:0, 2-18:1), Golgi membrane (No1) | ATP [Golgi membrane] + 1-phosphatidyl-1D-myo-inositol (1-16:0, 2-18:1) [Golgi membrane] + 0.000100281 prot_Q06389 [cytoplasm] + 0.000100281 prot_P39104 [cytoplasm] -> H+ [Golgi membrane] + ADP [Golgi membrane] + 1-phosphatidyl-1D-myo-inositol 4-phosphate (1-16:0, 2-18:1) [Golgi membrane] | several | - | FRQ1 and PIK1 | -
PI 4-P phosphatase (1-16:0, 2-18:1), Golgi membrane (No1) | H2O [Golgi membrane] + 1-phosphatidyl-1D-myo-inositol 4-phosphate (1-16:0, 2-18:1) [Golgi membrane] + 3.33467e-07 prot_P32368 [cytoplasm] -> phosphate [Golgi membrane] + 1-phosphatidyl-1D-myo-inositol (1-16:0, 2-18:1) [Golgi membrane] | several | - | SAC1 | -
PI 3-P phosphatase (1-16:1, 2-18:1), Golgi membrane (No1) | H2O [Golgi membrane] + 1-phosphatidyl-1D-myo-inositol 3-phosphate (1-16:1, 2-18:1) [Golgi membrane] + 3.33467e-07 prot_P32368 [cytoplasm] -> phosphate [Golgi membrane] + 1-phosphatidyl-1D-myo-inositol (1-16:1, 2-18:1) [Golgi membrane] | several | - | SAC1 | -
phosphatidylinositol 4-kinase (1-16:1, 2-18:1), Golgi membrane (No1) | ATP [Golgi membrane] + 1-phosphatidyl-1D-myo-inositol (1-16:1, 2-18:1) [Golgi membrane] + 0.000100281 prot_Q06389 [cytoplasm] + 0.000100281 prot_P39104 [cytoplasm] -> H+ [Golgi membrane] + ADP [Golgi membrane] + 1-phosphatidyl-1D-myo-inositol 4-phosphate (1-16:1, 2-18:1) [Golgi membrane] | several | - | FRQ1 and PIK1 | -
PI 4-P phosphatase (1-16:1, 2-18:1), Golgi membrane (No1) | H2O [Golgi membrane] + 1-phosphatidyl-1D-myo-inositol 4-phosphate (1-16:1, 2-18:1) [Golgi membrane] + 3.33467e-07 prot_P32368 [cytoplasm] -> phosphate [Golgi membrane] + 1-phosphatidyl-1D-myo-inositol (1-16:1, 2-18:1) [Golgi membrane] | several | - | SAC1 | -
PI 3-P phosphatase (1-18:0, 2-18:1), Golgi membrane (No1) | H2O [Golgi membrane] + 1-phosphatidyl-1D-myo-inositol 3-phosphate (1-18:0, 2-18:1) [Golgi membrane] + 3.33467e-07 prot_P32368 [cytoplasm] -> phosphate [Golgi membrane] + 1-phosphatidyl-1D-myo-inositol (1-18:0, 2-18:1) [Golgi membrane] | several | - | SAC1 | -
phosphatidylinositol 4-kinase (1-18:0, 2-18:1), Golgi membrane (No1) | ATP [Golgi membrane] + 1-phosphatidyl-1D-myo-inositol (1-18:0, 2-18:1) [Golgi membrane] + 0.000100281 prot_Q06389 [cytoplasm] + 0.000100281 prot_P39104 [cytoplasm] -> H+ [Golgi membrane] + ADP [Golgi membrane] + 1-phosphatidyl-1D-myo-inositol 4-phosphate (1-18:0, 2-18:1) [Golgi membrane] | several | - | FRQ1 and PIK1 | -
PI 4-P phosphatase (1-18:0, 2-18:1), Golgi membrane (No1) | H2O [Golgi membrane] + 1-phosphatidyl-1D-myo-inositol 4-phosphate (1-18:0, 2-18:1) [Golgi membrane] + 3.33467e-07 prot_P32368 [cytoplasm] -> phosphate [Golgi membrane] + 1-phosphatidyl-1D-myo-inositol (1-18:0, 2-18:1) [Golgi membrane] | several | - | SAC1 | -
PI 3-P phosphatase (1-18:1, 2-18:1), Golgi membrane (No1) | H2O [Golgi membrane] + 1-phosphatidyl-1D-myo-inositol 3-phosphate (1-18:1, 2-18:1) [Golgi membrane] + 3.33467e-07 prot_P32368 [cytoplasm] -> phosphate [Golgi membrane] + 1-phosphatidyl-1D-myo-inositol (1-18:1, 2-18:1) [Golgi membrane] | several | - | SAC1 | -
phosphatidylinositol 4-kinase (1-18:1, 2-18:1), Golgi membrane (No1) | ATP [Golgi membrane] + 1-phosphatidyl-1D-myo-inositol (1-18:1, 2-18:1) [Golgi membrane] + 0.000100281 prot_Q06389 [cytoplasm] + 0.000100281 prot_P39104 [cytoplasm] -> H+ [Golgi membrane] + ADP [Golgi membrane] + 1-phosphatidyl-1D-myo-inositol 4-phosphate (1-18:1, 2-18:1) [Golgi membrane] | several | - | FRQ1 and PIK1 | -
PI 4-P phosphatase (1-18:1, 2-18:1), Golgi membrane (No1) | H2O [Golgi membrane] + 1-phosphatidyl-1D-myo-inositol 4-phosphate (1-18:1, 2-18:1) [Golgi membrane] + 3.33467e-07 prot_P32368 [cytoplasm] -> phosphate [Golgi membrane] + 1-phosphatidyl-1D-myo-inositol (1-18:1, 2-18:1) [Golgi membrane] | several | - | SAC1 | -
PI 4-P phosphatase (1-16:0, 2-16:1), cell envelope (arm) | 1-phosphatidyl-1D-myo-inositol 4-phosphate (1-16:0, 2-16:1) + H2O -> pmet_r_3144 | cell envelope | - | INP52 or INP53 | -
PI 4-P phosphatase (1-16:1, 2-16:1), cell envelope (arm) | 1-phosphatidyl-1D-myo-inositol 4-phosphate (1-16:1, 2-16:1) + H2O -> pmet_r_3145 | cell envelope | - | INP52 or INP53 | -
PI 4-P phosphatase (1-18:0, 2-16:1), cell envelope (arm) | 1-phosphatidyl-1D-myo-inositol 4-phosphate (1-18:0, 2-16:1) + H2O -> pmet_r_3146 | cell envelope | - | INP52 or INP53 | -
PI 4-P phosphatase (1-18:1, 2-16:1), cell envelope (arm) | 1-phosphatidyl-1D-myo-inositol 4-phosphate (1-18:1, 2-16:1) + H2O -> pmet_r_3147 | cell envelope | - | INP52 or INP53 | -
PI 4-P phosphatase (1-16:0, 2-18:1), cell envelope (arm) | 1-phosphatidyl-1D-myo-inositol 4-phosphate (1-16:0, 2-18:1) + H2O -> pmet_r_3148 | cell envelope | - | INP52 or INP53 | -
PI 4-P phosphatase (1-16:1, 2-18:1), cell envelope (arm) | 1-phosphatidyl-1D-myo-inositol 4-phosphate (1-16:1, 2-18:1) + H2O -> pmet_r_3149 | cell envelope | - | INP52 or INP53 | -
PI 4-P phosphatase (1-18:0, 2-18:1), cell envelope (arm) | 1-phosphatidyl-1D-myo-inositol 4-phosphate (1-18:0, 2-18:1) + H2O -> pmet_r_3150 | cell envelope | - | INP52 or INP53 | -
PI 4-P phosphatase (1-18:1, 2-18:1), cell envelope (arm) | 1-phosphatidyl-1D-myo-inositol 4-phosphate (1-18:1, 2-18:1) + H2O -> pmet_r_3151 | cell envelope | - | INP52 or INP53 | -
PI 4-P phosphatase (1-16:0, 2-16:1), cytoplasm (arm) | H2O + 1-phosphatidyl-1D-myo-inositol 4-phosphate (1-16:0, 2-16:1) -> pmet_r_3152 | cytoplasm | - | INP52 or INP53 | -
PI 4-P phosphatase (1-16:1, 2-16:1), cytoplasm (arm) | H2O + 1-phosphatidyl-1D-myo-inositol 4-phosphate (1-16:1, 2-16:1) -> pmet_r_3153 | cytoplasm | - | INP52 or INP53 | -
PI 4-P phosphatase (1-18:0, 2-16:1), cytoplasm (arm) | H2O + 1-phosphatidyl-1D-myo-inositol 4-phosphate (1-18:0, 2-16:1) -> pmet_r_3154 | cytoplasm | - | INP52 or INP53 | -
PI 4-P phosphatase (1-18:1, 2-16:1), cytoplasm (arm) | H2O + 1-phosphatidyl-1D-myo-inositol 4-phosphate (1-18:1, 2-16:1) -> pmet_r_3155 | cytoplasm | - | INP52 or INP53 | -
PI 4-P phosphatase (1-16:0, 2-18:1), cytoplasm (arm) | H2O + 1-phosphatidyl-1D-myo-inositol 4-phosphate (1-16:0, 2-18:1) -> pmet_r_3156 | cytoplasm | - | INP52 or INP53 | -
PI 4-P phosphatase (1-16:1, 2-18:1), cytoplasm (arm) | H2O + 1-phosphatidyl-1D-myo-inositol 4-phosphate (1-16:1, 2-18:1) -> pmet_r_3157 | cytoplasm | - | INP52 or INP53 | -
PI 4-P phosphatase (1-18:0, 2-18:1), cytoplasm (arm) | H2O + 1-phosphatidyl-1D-myo-inositol 4-phosphate (1-18:0, 2-18:1) -> pmet_r_3158 | cytoplasm | - | INP52 or INP53 | -
PI 4-P phosphatase (1-18:1, 2-18:1), cytoplasm (arm) | H2O + 1-phosphatidyl-1D-myo-inositol 4-phosphate (1-18:1, 2-18:1) -> pmet_r_3159 | cytoplasm | - | INP52 or INP53 | -
PI 3,5-P2 phosphatase (1-16:0, 2-16:1), cell envelope (arm) | H2O + 1-phosphatidyl-1D-myo-inositol 3,5-bisphosphate (1-16:0, 2-16:1) -> pmet_r_3176 | cell envelope | - | INP52 or INP53 | -
PI 3,5-P2 phosphatase (1-16:1, 2-16:1), cell envelope (arm) | H2O + 1-phosphatidyl-1D-myo-inositol 3,5-bisphosphate (1-16:1, 2-16:1) -> pmet_r_3177 | cell envelope | - | INP52 or INP53 | -
PI 3,5-P2 phosphatase (1-18:0, 2-16:1), cell envelope (arm) | H2O + 1-phosphatidyl-1D-myo-inositol 3,5-bisphosphate (1-18:0, 2-16:1) -> pmet_r_3178 | cell envelope | - | INP52 or INP53 | -
PI 3,5-P2 phosphatase (1-18:1, 2-16:1), cell envelope (arm) | H2O + 1-phosphatidyl-1D-myo-inositol 3,5-bisphosphate (1-18:1, 2-16:1) -> pmet_r_3179 | cell envelope | - | INP52 or INP53 | -
PI 3,5-P2 phosphatase (1-16:0, 2-18:1), cell envelope (arm) | H2O + 1-phosphatidyl-1D-myo-inositol 3,5-bisphosphate (1-16:0, 2-18:1) -> pmet_r_3180 | cell envelope | - | INP52 or INP53 | -
PI 3,5-P2 phosphatase (1-16:1, 2-18:1), cell envelope (arm) | H2O + 1-phosphatidyl-1D-myo-inositol 3,5-bisphosphate (1-16:1, 2-18:1) -> pmet_r_3181 | cell envelope | - | INP52 or INP53 | -
PI 3,5-P2 phosphatase (1-18:0, 2-18:1), cell envelope (arm) | H2O + 1-phosphatidyl-1D-myo-inositol 3,5-bisphosphate (1-18:0, 2-18:1) -> pmet_r_3182 | cell envelope | - | INP52 or INP53 | -
PI 3,5-P2 phosphatase (1-18:1, 2-18:1), cell envelope (arm) | H2O + 1-phosphatidyl-1D-myo-inositol 3,5-bisphosphate (1-18:1, 2-18:1) -> pmet_r_3183 | cell envelope | - | INP52 or INP53 | -
PI 3,5-P2 phosphatase (1-16:0, 2-16:1), cytoplasm (arm) | H2O + 1-phosphatidyl-1D-myo-inositol 3,5-bisphosphate (1-16:0, 2-16:1) -> pmet_r_3184 | cytoplasm | - | INP52 or INP53 | -
PI 3,5-P2 phosphatase (1-16:1, 2-16:1), cytoplasm (arm) | H2O + 1-phosphatidyl-1D-myo-inositol 3,5-bisphosphate (1-16:1, 2-16:1) -> pmet_r_3185 | cytoplasm | - | INP52 or INP53 | -
PI 3,5-P2 phosphatase (1-18:0, 2-16:1), cytoplasm (arm) | H2O + 1-phosphatidyl-1D-myo-inositol 3,5-bisphosphate (1-18:0, 2-16:1) -> pmet_r_3186 | cytoplasm | - | INP52 or INP53 | -
PI 3,5-P2 phosphatase (1-18:1, 2-16:1), cytoplasm (arm) | H2O + 1-phosphatidyl-1D-myo-inositol 3,5-bisphosphate (1-18:1, 2-16:1) -> pmet_r_3187 | cytoplasm | - | INP52 or INP53 | -
PI 3,5-P2 phosphatase (1-16:0, 2-18:1), cytoplasm (arm) | H2O + 1-phosphatidyl-1D-myo-inositol 3,5-bisphosphate (1-16:0, 2-18:1) -> pmet_r_3188 | cytoplasm | - | INP52 or INP53 | -
PI 3,5-P2 phosphatase (1-16:1, 2-18:1), cytoplasm (arm) | H2O + 1-phosphatidyl-1D-myo-inositol 3,5-bisphosphate (1-16:1, 2-18:1) -> pmet_r_3189 | cytoplasm | - | INP52 or INP53 | -
PI 3,5-P2 phosphatase (1-18:0, 2-18:1), cytoplasm (arm) | H2O + 1-phosphatidyl-1D-myo-inositol 3,5-bisphosphate (1-18:0, 2-18:1) -> pmet_r_3190 | cytoplasm | - | INP52 or INP53 | -
PI 3,5-P2 phosphatase (1-18:1, 2-18:1), cytoplasm (arm) | H2O + 1-phosphatidyl-1D-myo-inositol 3,5-bisphosphate (1-18:1, 2-18:1) -> pmet_r_3191 | cytoplasm | - | INP52 or INP53 | -
PI 4,5-P2 phosphatase (1-16:0, 2-16:1), cytoplasm (arm) | H2O + 1-phosphatidyl-1D-myo-inositol 4,5-bisphosphate (1-16:0, 2-16:1) -> pmet_r_3200 | cytoplasm | - | INP51 or INP52 or INP53 | -
PI 4,5-P2 phosphatase (1-16:1, 2-16:1), cytoplasm (arm) | H2O + 1-phosphatidyl-1D-myo-inositol 4,5-bisphosphate (1-16:1, 2-16:1) -> pmet_r_3201 | cytoplasm | - | INP51 or INP52 or INP53 | -
PI 4,5-P2 phosphatase (1-18:0, 2-16:1), cytoplasm (arm) | H2O + 1-phosphatidyl-1D-myo-inositol 4,5-bisphosphate (1-18:0, 2-16:1) -> pmet_r_3202 | cytoplasm | - | INP51 or INP52 or INP53 | -
PI 4,5-P2 phosphatase (1-18:1, 2-16:1), cytoplasm (arm) | H2O + 1-phosphatidyl-1D-myo-inositol 4,5-bisphosphate (1-18:1, 2-16:1) -> pmet_r_3203 | cytoplasm | - | INP51 or INP52 or INP53 | -
PI 4,5-P2 phosphatase (1-16:0, 2-18:1), cytoplasm (arm) | H2O + 1-phosphatidyl-1D-myo-inositol 4,5-bisphosphate (1-16:0, 2-18:1) -> pmet_r_3204 | cytoplasm | - | INP51 or INP52 or INP53 | -
PI 4,5-P2 phosphatase (1-16:1, 2-18:1), cytoplasm (arm) | H2O + 1-phosphatidyl-1D-myo-inositol 4,5-bisphosphate (1-16:1, 2-18:1) -> pmet_r_3205 | cytoplasm | - | INP51 or INP52 or INP53 | -
PI 4,5-P2 phosphatase (1-18:0, 2-18:1), cytoplasm (arm) | H2O + 1-phosphatidyl-1D-myo-inositol 4,5-bisphosphate (1-18:0, 2-18:1) -> pmet_r_3206 | cytoplasm | - | INP51 or INP52 or INP53 | -
PI 4,5-P2 phosphatase (1-18:1, 2-18:1), cytoplasm (arm) | H2O + 1-phosphatidyl-1D-myo-inositol 4,5-bisphosphate (1-18:1, 2-18:1) -> pmet_r_3207 | cytoplasm | - | INP51 or INP52 or INP53 | -
PI 4,5-P2 phosphatase (1-16:0, 2-16:1), ER membrane (No1) | H2O [endoplasmic reticulum membrane] + 1-phosphatidyl-1D-myo-inositol 4,5-bisphosphate (1-16:0, 2-16:1) [endoplasmic reticulum membrane] + 2.52525e-05 prot_Q08227 [cytoplasm] -> phosphate [endoplasmic reticulum membrane] + 1-phosphatidyl-1D-myo-inositol 4-phosphate (1-16:0, 2-16:1) [endoplasmic reticulum membrane] | several | - | INP54 | -
PI 4-P phosphatase (1-16:0, 2-16:1), ER membrane (No1) | H2O [endoplasmic reticulum membrane] + 1-phosphatidyl-1D-myo-inositol 4-phosphate (1-16:0, 2-16:1) [endoplasmic reticulum membrane] + 3.33467e-07 prot_P32368 [cytoplasm] -> phosphate [endoplasmic reticulum membrane] + 1-phosphatidyl-1D-myo-inositol (1-16:0, 2-16:1) [endoplasmic reticulum membrane] | several | - | SAC1 | -
PI 4,5-P2 phosphatase (1-16:1, 2-16:1), ER membrane (No1) | H2O [endoplasmic reticulum membrane] + 1-phosphatidyl-1D-myo-inositol 4,5-bisphosphate (1-16:1, 2-16:1) [endoplasmic reticulum membrane] + 2.52525e-05 prot_Q08227 [cytoplasm] -> phosphate [endoplasmic reticulum membrane] + 1-phosphatidyl-1D-myo-inositol 4-phosphate (1-16:1, 2-16:1) [endoplasmic reticulum membrane] | several | - | INP54 | -
PI 4-P phosphatase (1-16:1, 2-16:1), ER membrane (No1) | H2O [endoplasmic reticulum membrane] + 1-phosphatidyl-1D-myo-inositol 4-phosphate (1-16:1, 2-16:1) [endoplasmic reticulum membrane] + 3.33467e-07 prot_P32368 [cytoplasm] -> phosphate [endoplasmic reticulum membrane] + 1-phosphatidyl-1D-myo-inositol (1-16:1, 2-16:1) [endoplasmic reticulum membrane] | several | - | SAC1 | -
PI 4,5-P2 phosphatase (1-18:0, 2-16:1), ER membrane (No1) | H2O [endoplasmic reticulum membrane] + 1-phosphatidyl-1D-myo-inositol 4,5-bisphosphate (1-18:0, 2-16:1) [endoplasmic reticulum membrane] + 2.52525e-05 prot_Q08227 [cytoplasm] -> phosphate [endoplasmic reticulum membrane] + 1-phosphatidyl-1D-myo-inositol 4-phosphate (1-18:0, 2-16:1) [endoplasmic reticulum membrane] | several | - | INP54 | -
PI 4-P phosphatase (1-18:0, 2-16:1), ER membrane (No1) | H2O [endoplasmic reticulum membrane] + 1-phosphatidyl-1D-myo-inositol 4-phosphate (1-18:0, 2-16:1) [endoplasmic reticulum membrane] + 3.33467e-07 prot_P32368 [cytoplasm] -> phosphate [endoplasmic reticulum membrane] + 1-phosphatidyl-1D-myo-inositol (1-18:0, 2-16:1) [endoplasmic reticulum membrane] | several | - | SAC1 | -
PI 4,5-P2 phosphatase (1-18:1, 2-16:1), ER membrane (No1) | H2O [endoplasmic reticulum membrane] + 1-phosphatidyl-1D-myo-inositol 4,5-bisphosphate (1-18:1, 2-16:1) [endoplasmic reticulum membrane] + 2.52525e-05 prot_Q08227 [cytoplasm] -> phosphate [endoplasmic reticulum membrane] + 1-phosphatidyl-1D-myo-inositol 4-phosphate (1-18:1, 2-16:1) [endoplasmic reticulum membrane] | several | - | INP54 | -
PI 4-P phosphatase (1-18:1, 2-16:1), ER membrane (No1) | H2O [endoplasmic reticulum membrane] + 1-phosphatidyl-1D-myo-inositol 4-phosphate (1-18:1, 2-16:1) [endoplasmic reticulum membrane] + 3.33467e-07 prot_P32368 [cytoplasm] -> phosphate [endoplasmic reticulum membrane] + 1-phosphatidyl-1D-myo-inositol (1-18:1, 2-16:1) [endoplasmic reticulum membrane] | several | - | SAC1 | -
PI 4,5-P2 phosphatase (1-16:0, 2-18:1), ER membrane (No1) | H2O [endoplasmic reticulum membrane] + 1-phosphatidyl-1D-myo-inositol 4,5-bisphosphate (1-16:0, 2-18:1) [endoplasmic reticulum membrane] + 2.52525e-05 prot_Q08227 [cytoplasm] -> phosphate [endoplasmic reticulum membrane] + 1-phosphatidyl-1D-myo-inositol 4-phosphate (1-16:0, 2-18:1) [endoplasmic reticulum membrane] | several | - | INP54 | -
PI 4-P phosphatase (1-16:0, 2-18:1), ER membrane (No1) | H2O [endoplasmic reticulum membrane] + 1-phosphatidyl-1D-myo-inositol 4-phosphate (1-16:0, 2-18:1) [endoplasmic reticulum membrane] + 3.33467e-07 prot_P32368 [cytoplasm] -> phosphate [endoplasmic reticulum membrane] + 1-phosphatidyl-1D-myo-inositol (1-16:0, 2-18:1) [endoplasmic reticulum membrane] | several | - | SAC1 | -
PI 4,5-P2 phosphatase (1-16:1, 2-18:1), ER membrane (No1) | H2O [endoplasmic reticulum membrane] + 1-phosphatidyl-1D-myo-inositol 4,5-bisphosphate (1-16:1, 2-18:1) [endoplasmic reticulum membrane] + 2.52525e-05 prot_Q08227 [cytoplasm] -> phosphate [endoplasmic reticulum membrane] + 1-phosphatidyl-1D-myo-inositol 4-phosphate (1-16:1, 2-18:1) [endoplasmic reticulum membrane] | several | - | INP54 | -
PI 4-P phosphatase (1-16:1, 2-18:1), ER membrane (No1) | H2O [endoplasmic reticulum membrane] + 1-phosphatidyl-1D-myo-inositol 4-phosphate (1-16:1, 2-18:1) [endoplasmic reticulum membrane] + 3.33467e-07 prot_P32368 [cytoplasm] -> phosphate [endoplasmic reticulum membrane] + 1-phosphatidyl-1D-myo-inositol (1-16:1, 2-18:1) [endoplasmic reticulum membrane] | several | - | SAC1 | -
PI 4,5-P2 phosphatase (1-18:0, 2-18:1), ER membrane (No1) | H2O [endoplasmic reticulum membrane] + 1-phosphatidyl-1D-myo-inositol 4,5-bisphosphate (1-18:0, 2-18:1) [endoplasmic reticulum membrane] + 2.52525e-05 prot_Q08227 [cytoplasm] -> phosphate [endoplasmic reticulum membrane] + 1-phosphatidyl-1D-myo-inositol 4-phosphate (1-18:0, 2-18:1) [endoplasmic reticulum membrane] | several | - | INP54 | -
PI 4-P phosphatase (1-18:0, 2-18:1), ER membrane (No1) | H2O [endoplasmic reticulum membrane] + 1-phosphatidyl-1D-myo-inositol 4-phosphate (1-18:0, 2-18:1) [endoplasmic reticulum membrane] + 3.33467e-07 prot_P32368 [cytoplasm] -> phosphate [endoplasmic reticulum membrane] + 1-phosphatidyl-1D-myo-inositol (1-18:0, 2-18:1) [endoplasmic reticulum membrane] | several | - | SAC1 | -
PI 4,5-P2 phosphatase (1-18:1, 2-18:1), ER membrane (No1) | H2O [endoplasmic reticulum membrane] + 1-phosphatidyl-1D-myo-inositol 4,5-bisphosphate (1-18:1, 2-18:1) [endoplasmic reticulum membrane] + 2.52525e-05 prot_Q08227 [cytoplasm] -> phosphate [endoplasmic reticulum membrane] + 1-phosphatidyl-1D-myo-inositol 4-phosphate (1-18:1, 2-18:1) [endoplasmic reticulum membrane] | several | - | INP54 | -
PI 4-P phosphatase (1-18:1, 2-18:1), ER membrane (No1) | H2O [endoplasmic reticulum membrane] + 1-phosphatidyl-1D-myo-inositol 4-phosphate (1-18:1, 2-18:1) [endoplasmic reticulum membrane] + 3.33467e-07 prot_P32368 [cytoplasm] -> phosphate [endoplasmic reticulum membrane] + 1-phosphatidyl-1D-myo-inositol (1-18:1, 2-18:1) [endoplasmic reticulum membrane] | several | - | SAC1 | -
triose-phosphate isomerase (No1) | dihydroxyacetone phosphate + 3.20667e-08 prot_P00942 -> glyceraldehyde 3-phosphate | cytoplasm | - | TPI1 | -
triose-phosphate isomerase (reversible) (No1) | glyceraldehyde 3-phosphate + 3.20667e-08 prot_P00942 -> dihydroxyacetone phosphate | cytoplasm | - | TPI1 | -

Subsystem: Inositol phosphate metabolism